One subsystem of Path2Models BMID000000142522, a genome-scale metabolic model of Coprococcus catus GD/7: 28 reactions and 29 genes.
The model assigns no subsystems; reactions are grouped by the KEGG pathway of their KEGG reaction, so a group may be only a fragment of its pathway. Arrows are two-way because the pipeline did not curate directions.

1. Acetyl-CoA:acetyl-CoA C-acetyltransferase, EC 2.3.1.16, 2.3.1.9
   CoA + acetoacetyl-CoA(4-) <=> 2 acetyl-CoA(4-)  (intracellular)
   Genes: CC1_15940 or CC1_18420

2. acetyl-CoA:3-methyl-2-oxobutanoate C-acetyltransferase (thioester-hydrolysing, carboxymethyl-forming), EC 2.3.3.13, 4.1.3.12
   H2O + acetyl-CoA(4-) + 3-methyl-2-oxobutanoate <=> H(+) + CoA + (2S)-2-isopropylmalate(2-)  (intracellular)
   Genes: CC1_32490

3. acetaldehyde:NAD+ oxidoreductase (CoA-acetylating), EC 1.2.1.10
   H(+) + NADH(2-) + acetyl-CoA(4-) <=> CoA + acetaldehyde + NAD(+)  (intracellular)
   Genes: CC1_25500

4. (S)-Lactate:NAD+ oxidoreductase, EC 1.1.1.27
   H(+) + NADH(2-) + pyruvate <=> (S)-lactate + NAD(+)  (intracellular)
   Genes: CC1_13410

5. (S)-Lactate:ferricytochrome-c 2-oxidoreductase, EC 1.1.2.3
   2 H(+) + pyruvate + 2 ferrocytochrome c <=> (S)-lactate + 2 ferricytochrome c  (intracellular)
   Genes: CC1_13410

6. (S)-Lactate:oxaloacetate oxidoreductase, EC 1.1.99.7
   pyruvate + (S)-malate <=> (S)-lactate + oxaloacetate  (intracellular)
   Genes: CC1_13410

7. ATP:oxaloacetate carboxy-lyase (transphosphorylating;phosphoenolpyruvate-forming), EC 4.1.1.49
   CO(2) + ADP + phosphoenolpyruvate <=> ATP + oxaloacetate  (intracellular)
   Genes: CC1_05170

8. oxaloacetate carboxy-lyase (pyruvate-forming), EC 1.1.1.38, 1.1.1.40, 4.1.1.-, 4.1.1.3
   H(+) + oxaloacetate <=> CO(2) + pyruvate  (intracellular)
   Genes: CC1_18390 or CC1_18410

9. pyruvate:thiamin diphosphate acetaldehydetransferase (decarboxylating), EC 1.2.4.1, 2.2.1.6, 4.1.1.1
   H(+) + H(+) + pyruvate + Thiamine diphosphate <=> CO(2) + 2-Hydroxyethyl-ThPP  (intracellular)
   Genes: CC1_05440 or CC1_05450 or CC1_34190 or CC1_34250

10. pyruvate:ferredoxin 2-oxidoreductase (CoA-acetylating), EC 1.2.7.-, 1.2.7.1
   H(+) + CO(2) + reduced ferredoxin + acetyl-CoA(4-) <=> CoA + oxidized ferredoxin + pyruvate  (intracellular)
   Genes: CC1_00590 or CC1_34350

11. ATP:pyruvate 2-O-phosphotransferase, EC 2.7.1.40
   pyruvate + ATP <=> H(+) + ADP + phosphoenolpyruvate  (intracellular)
   Genes: CC1_19230

12. ATP:pyruvate,phosphate phosphotransferase, EC 2.7.9.1
   pyruvate + ATP + phosphate <=> H(+) + diphosphate(3-) + AMP + phosphoenolpyruvate  (intracellular)
   Genes: CC1_20260

13. NTP:pyruvate O2-phosphotransferase, EC 2.7.1.40
   pyruvate + ribonucleoside triphosphate <=> ribonucleoside diphosphate + phosphoenolpyruvate  (intracellular)
   Genes: CC1_19230

14. phosphate:oxaloacetate carboxy-lyase (adding phosphate;phosphoenolpyruvate-forming), EC 4.1.1.31
   H(+) + oxaloacetate + phosphate <=> CO(2) + H2O + phosphoenolpyruvate  (intracellular)
   Genes: CC1_05170

15. GTP:oxaloacetate carboxy-lyase (adding GTP;phosphoenolpyruvate-forming), EC 4.1.1.32
   H(+) + oxaloacetate + GTP <=> CO(2) + GDP(2-) + phosphoenolpyruvate  (intracellular)
   Genes: CC1_05170

16. ITP:oxaloacetate carboxy-lyase (adding ITP; phosphoenolpyruvate-forming), EC 4.1.1.32, 4.1.1.49
   H(+) + CO(2) + phosphoenolpyruvate + IDP <=> ITP(3-) + oxaloacetate  (intracellular)
   Genes: CC1_05170

17. Pyruvate:carbon-dioxide ligase (ADP-forming), EC 6.4.1.1
   pyruvate + ATP + bicarbonate <=> H(+) + oxaloacetate + ADP + phosphate  (intracellular)
   Genes: CC1_18390 or CC1_18410

18. ATP:pyruvate,water phosphotransferase, EC 2.7.9.2
   H2O + pyruvate + ATP <=> 2 H(+) + AMP + phosphoenolpyruvate + phosphate  (intracellular)
   Genes: CC1_19230

19. diphosphate:acetate phosphotransferase, EC 2.7.2.12
   acetyl phosphate(2-) + phosphate <=> diphosphate(3-) + acetate  (intracellular)
   Genes: CC1_10270

20. ATP:acetate phosphotransferase, EC 2.7.2.1, 2.7.2.15
   acetyl phosphate(2-) + ADP <=> acetate + ATP  (intracellular)
   Genes: CC1_10270

21. Acetyl-CoA:propanoate CoA-transferase, EC 2.8.3.1
   acetate + propionyl-CoA(4-) <=> acetyl-CoA(4-) + propionate  (intracellular)
   Genes: CC1_11610 or CC1_24700

22. acetyl-CoA:phosphate acetyltransferase, EC 2.3.1.8
   CoA + acetyl phosphate(2-) <=> acetyl-CoA(4-) + phosphate  (intracellular)
   Genes: CC1_33100

23. Acetyl-CoA:formate C-acetyltransferase, EC 1.97.1.4, 2.3.1.54
   CoA + pyruvate <=> acetyl-CoA(4-) + formate  (intracellular)
   Genes: CC1_00590

24. Acetyl-CoA:carbon-dioxide ligase (ADP-forming), EC 6.4.1.2
   H(+) + malonyl-CoA(5-) + ADP + phosphate <=> acetyl-CoA(4-) + ATP + bicarbonate  (intracellular)
   Genes: CC1_24270 or CC1_24290

25. enzyme N6-(dihydrolipoyl)lysine:NAD+ oxidoreductase, EC 1.8.1.4
   H(+) + NADH(2-) + Enzyme N6-(lipoyl)lysine <=> dihydrolipoylprotein + NAD(+)  (intracellular)
   Genes: CC1_07190

26. (R)-S-Lactoylglutathione methylglyoxal-lyase (isomerizing), EC 4.4.1.5
   methylglyoxal + glutathione <=> (R)-S-lactoylglutathionate(1-)  (intracellular)
   Genes: CC1_08490 or CC1_26510

27. Succinate:ubiquinone oxidoreductase, EC 1.3.5.1
   succinate(2-) + Ubiquinone <=> Ubiquinol + fumarate(2-)  (intracellular)
   Genes: CC1_02710 or CC1_28590

28. (S)-malate hydro-lyase (fumarate-forming), EC 4.2.1.2
   H2O + fumarate(2-) <=> (S)-malate  (intracellular)
   Genes: CC1_04780 or CC1_04790

Genes: CC1_13410, CC1_19230, CC1_05170, CC1_04780, CC1_04790, CC1_15940, CC1_18420, CC1_32490, CC1_25500, CC1_33100, CC1_10270, CC1_20260, CC1_08490, CC1_26510, CC1_18390, CC1_18410, CC1_00590, CC1_11610, CC1_24700, CC1_24270, CC1_24290, CC1_05440, CC1_05450, CC1_34190, CC1_34250, CC1_34350, CC1_07190, CC1_02710, CC1_28590

Subsystem: Pyruvate metabolism